One subsystem of SRR9222445.asm1 (Gibbons-Lab/2021_microbiome_course_data), a genome-scale metabolic model of an organism or community that the file does not name: 19 reactions and 36 genes.
The model file names no subsystems; reactions are grouped by the subsystem or pathway that their identifiers have in BiGG, VMH, KEGG or MetaCyc, so a group may be only a fragment of its pathway.

- 3-Sulfino-L-alanine + 2-Oxoglutarate + H+ <=> 3-Sulfinopyruvate + L-Glutamate in the cytosol. 3-sulfino-alanine transaminase (irreversible) (EC 2.6.1.1), encoded by k141_1098_350.
- Cys Gly + H2O => L-Cysteine + Glycine in the cytosol. Alanyl aminopeptidase (cys-gly) (EC 3.4.11.1, 3.4.11.2, 3.4.11.23, 3.4.13.-, 3.4.13.18), encoded by k141_1062_65 or k141_1098_346 or k141_224_126 or k141_224_133 or k141_460_7 or k141_960_77 or (k141_1098_145 and k141_359_288 and k141_460_7).
- L-Cysteine + H2O => Hydrogen sulfide + Ammonium + Pyruvate in the cytosol. Cysteine Desulfhydrase (EC 4.4.1.1, 4.4.1.28, 4.4.1.8), encoded by k141_1147_25 or k141_622_35 or k141_776_106 or k141_776_74 or k141_805_4 or k141_904_73.
- O-Acetyl-L-serine + Hydrogen sulfide => Acetate + L-Cysteine + H+ in the cytosol. Cysteine synthase (EC 2.5.1.47, 2.5.1.65), encoded by k141_1014_42 or k141_1020_28 or k141_224_100 or k141_224_104.
- L-Cysteine <=> L-Alanine + Sulfur in the cytosol. Cysteine desulfurase, encoded by k141_224_133.
- 2-Oxoglutarate + L-Cysteine => L-Glutamate + Mercaptopyruvate in the cytosol. Cysteine transaminase (EC 2.6.1.1, 2.6.1.3), encoded by k141_1014_25 or k141_1098_350 or k141_224_38.
- Hydrogen cyanide + Mercaptopyruvate => H+ + Pyruvate + Thiocyanate in the cytosol. 3-mercaptopyruvate sulfurtransferase (EC 2.8.1.2), encoded by k141_622_33.
- O-Acetyl-L-serine + Hydrogen sulfide => Acetate + L-Cysteine + H+ in the cytosol. Cysteine synthase (EC 2.5.1.47, 2.5.1.65), encoded by k141_224_100.
- 3-Sulfino-L-alanine + 2-Oxoglutarate + H+ => 3-Sulfinopyruvate + L-Glutamate in the cytosol. ASPA2, encoded by k141_224_38.
- ATP + GTP + H2O + Sulfate => Adenosine 5'-phosphosulfate + GDP + Phosphate + Diphosphate in the cytosol. Sulfate adenyltransferase (EC 2.7.7.4), encoded by k141_805_12 and k141_805_13.
- Adenosine 5'-phosphosulfate + ATP => ADP + H+ + 3'-Phosphoadenylyl sulfate in the cytosol. Adenylyl-sulfate kinase (EC 2.7.1.25), encoded by k141_805_13 or k141_805_14 or (k141_805_12 and k141_805_13).
- 3'-Phosphoadenylyl sulfate + Reduced thioredoxin => 2 H+ + Adenosine 3',5'-bisphosphate + Sulfite + Oxidized thioredoxin in the cytosol. Phosphoadenylyl-sulfate reductase (thioredoxin) (EC 1.8.4.8), encoded by k141_1166_48 or k141_359_16 or k141_805_10 or k141_805_80 or (k141_359_16 and k141_805_10).
- H2O + Adenosine 3',5'-bisphosphate => AMP + Phosphate in the cytosol. 3',5'-bisphosphate nucleotidase (EC 3.1.3.7, 3.1.3.97), encoded by k141_359_85 or k141_805_19.
- 5 H+ + 3 NADPH + Sulfite => 3 H2O + Hydrogen sulfide + 3 NADP+ in the cytosol. Sulfite reductase (NADPH2) (EC 1.8.1.2), encoded by k141_805_8 or k141_805_9 or (k141_805_8 and k141_805_9).
- Glutaredoxin (reduced) + 3'-Phosphoadenylyl sulfate => Glutaredoxin (oxidized) + 2 H+ + Adenosine 3',5'-bisphosphate + Sulfite in the cytosol. Phosphoadenylyl-sulfate reductase (glutaredoxin) (EC 1.8.4.8), encoded by k141_622_81 or k141_776_217 or k141_805_10 or (k141_622_81 and k141_805_10) or (k141_776_217 and k141_805_10).
- Acetyl-CoA + L-Serine <=> O-Acetyl-L-serine + CoA in the cytosol. Serine O-acetyltransferase (EC 2.3.1.30), encoded by k141_1147_68.
- O-Acetyl-L-serine + Reduced thioredoxin + Thiosulfate => Acetate + L-Cysteine + H+ + Sulfite + Oxidized thioredoxin in the cytosol. Cysteine synthase  Thiosulfate (EC 2.5.1.47, 2.5.1.49, 4.2.99.8), encoded by k141_1014_42 or k141_224_100 or k141_224_104.
- O-Acetyl-L-serine + Thiosulfate => Acetate + S-Sulfo-L-cysteine in the cytosol. O-acetyl-L-serine sulfhydrylase (EC 2.5.1.47), encoded by k141_1147_25 or k141_224_100 or k141_224_104.
- 2 Reduced glutathione + S-Sulfo-L-cysteine => L-Cysteine + Oxidized glutathione + H+ + Sulfite in the cytosol. S-sulfo-L-cysteine sulfite lyase, no gene assigned.

Genes: k141_1098_350, k141_805_13, k141_805_14, k141_805_12, k141_1014_42, k141_224_100, k141_224_104, k141_1062_65, k141_1098_346, k141_224_126, k141_224_133, k141_460_7, k141_960_77, k141_1098_145, k141_359_288, k141_224_38, k141_359_85, k141_805_19, k141_1147_25, k141_622_35, k141_776_106, k141_776_74, k141_805_4, k141_904_73, k141_1020_28, k141_1014_25, k141_622_33, k141_1166_48, k141_359_16, k141_805_10, k141_805_80, k141_622_81, k141_776_217, k141_1147_68, k141_805_8, k141_805_9

Subsystem: Cysteine Metabolism